Sulfur cycle - Streptococcus acidominimus
KEGG pathway saco01320
Organism: Streptococcus acidominimus (Prokaryotes > Bacteria > Bacilli > Streptococcus)
Derived from the reference map by orthology, which does not show that the pathway is active here.
Class: Pathway map

Reactions:
  Hydrogen sulfide => L-Cysteine. O-Acetyl-L-serine + Hydrogen sulfide <=> L-Cysteine + Acetate (R00897, EC 2.5.1.47). Catalysed by cysteine synthase: cysK (SAME_01915).

Modules complete in this genome:
  Cysteine biosynthesis, serine => cysteine (M00021)
